Histidine metabolism in Escherichia coli O104 H4 str H112180280
Subsystem of AGORA2 Escherichia coli O104 H4 str H112180280, a genome-scale metabolic model of Escherichia coli O104 H4 str H112180280, version 2.01. It holds 16 reactions and 18 genes.

1. ATP phosphoribosyltransferase, EC 2.4.2.17
   ATP + 5-Phospho-alpha-D-ribose 1-diphosphate → Diphosphate + 1-(5-Phosphoribosyl)-ATP  (cytosol)
   Genes: 1042804.3.1900_1.peg

2. phosphoribosyl-ATP pyrophosphatase, EC 3.6.1.31
   H2O + 1-(5-Phosphoribosyl)-ATP → H+ + Diphosphate + 1-(5-Phosphoribosyl)-AMP  (cytosol)
   Genes: 1042804.3.1907_5_4.peg

3. phosphoribosyl-AMP cyclohydrolase, EC 3.5.4.19
   H2O + 1-(5-Phosphoribosyl)-AMP → 1-(5-Phosphoribosyl)-5-[(5-phosphoribosylamino)methylideneamino]imidazole-4-carboxamide  (cytosol)
   Genes: 1042804.3.1907_5_4.peg

4. 1-(5-phosphoribosyl)-5-[(5-phosphoribosylamino)methylideneamino)imidazole-4-carboxamide isomerase, EC 5.3.1.16
   1-(5-Phosphoribosyl)-5-[(5-phosphoribosylamino)methylideneamino]imidazole-4-carboxamide ⇌ 5-[(5-phospho-1-deoxyribulos-1-ylamino)methylideneamino]-1-(5-phosphoribosyl)imidazole-4-carboxamide  (cytosol)
   Genes: 1042804.3.1905_6.peg

5. Imidazole-glycerol-3-phosphate synthase, EC 2.4.2.-
   L-glutamine + 5-[(5-phospho-1-deoxyribulos-1-ylamino)methylideneamino]-1-(5-phosphoribosyl)imidazole-4-carboxamide → 5-Amino-1-(5-Phospho-D-ribosyl)imidazole-4-carboxamide + D-erythro-1-(Imidazol-4-yl)glycerol 3-phosphate + L-glutamate + H+  (cytosol)
   Genes: 1042804.3.1904_7.peg

6. imidazoleglycerol-phosphate dehydratase, EC 4.2.1.19
   D-erythro-1-(Imidazol-4-yl)glycerol 3-phosphate → H2O + 3-(Imidazol-4-yl)-2-oxopropyl phosphate  (cytosol)
   Genes: 1042804.3.1903_11_8.peg

7. Histidinol-phosphate aminotransferase (EC 2.6.1.9)
   2-Oxoglutarate + L-Histidinol phosphate ⇌ L-glutamate + 3-(Imidazol-4-yl)-2-oxopropyl phosphate  (cytosol)
   Genes: 1042804.3.1902_9.peg

8. formimidoylglutamase, EC 3.5.3.8
   N-Formimidoyl-L-glutamate + H2O + H+ → Formamide + L-glutamate  (cytosol)
   Genes: GQU_RS0224900

9. histidinol-phosphatase, EC 3.1.3.15
   H2O + L-Histidinol phosphate → L-Histidinol + phosphate  (cytosol)
   Genes: 1042804.3.1903_11_8.peg

10. histidinol dehydrogenase, EC 1.1.1.23
   H2O + L-Histidinol + 2 NAD+ → 3 H+ + L-histidine + 2 NADH  (cytosol)
   Genes: 1042804.3.1901_15.peg

11. Histidine Decarboxylase, EC 4.1.1.22, 4.1.1.28
   H+ + L-histidine → CO2 + Histamine  (cytosol)
   Genes: WP_001005579.1 or GQU_RS0224640

12. L-histidinol:NAD+ oxidoreductase
   L-Histidinol + NAD+ ⇌ H+ + L-Histidinal + NADH  (cytosol)
   Genes: (WP_001386882.1 or GQU_RS0213990) or (WP_001386882.1 or GQU_RS0213990)

13. L-histidinal:NAD+ oxidoreductase
   H2O + L-Histidinal + NAD+ → 2 H+ + L-histidine + NADH  (cytosol)
   Genes: (WP_001386882.1 or GQU_RS0213990) or (GQU_RS0213990 or WP_001386882.1)

14. Imidazole Acetaldeyde Dehydrogenase, EC 1.2.1.3
   H2O + imidazole-4-acetaldehyde + NAD+ → 2 H+ + imidazol-4-ylacetate + NADH  (cytosol)
   Genes: WP_001075711.1 or WP_000153502.1 or WP_000115944.1 or WP_000183978.1

15. iad[c] amidohydrolase, EC 3.5.1.4
   H2O + Indole-3-acetamide → indole-3-acetate + Ammonium  (cytosol)
   Genes: GQU_RS0202785

16. N-Formyl-L-aspartate amidohydrolase
   H2O + N-Formyl-L-aspartate ⇌ L-aspartate + Formate  (cytosol)
   Genes: GQU_RS0212230